One subsystem of KBase model GCF_000012085.2, a genome-scale metabolic model of Borrelia turicatae 91E135: 5 reactions.
The model file names no subsystems; reactions are grouped by the subsystem or pathway that their identifiers have in BiGG, VMH, KEGG or MetaCyc, so a group may be only a fragment of its pathway.

1. Dihydroneopterin triphosphate pyrophosphatase, EC 3.6.1.-, 3.6.1.67
   H2O + 7,8-Dihydroneopterin 3'-triphosphate -> PPi + 2 H+ + Dihydroneopterin phosphate  (cytosol)
   KEGG R04638

2. Dihydroneopterin monophosphate dephosphorylase, EC 3.6.1.-
   H2O + Dihydroneopterin phosphate -> Phosphate + Dihydroneopterin  (cytosol)
   KEGG R04621

3. 2-amino-4-hydroxy-6-(D-erythro-1,2,3-trihydroxypropyl)-7,8-dihydropteridine glycolaldehyde-lyase, EC 4.1.2.25
   Dihydroneopterin -> Glycolaldehyde + 6-hydroxymethyl dihydropterin  (cytosol)
   KEGG R03504

4. 2-amino-4-hydroxy-6-hydroxymethyl-7,8-dihydropteridine:4-aminobenzoate 2-amino-4-hydroxydihydropteridine-6-methenyltransferase, EC 2.5.1.15
   ABEE + 6-hydroxymethyl dihydropterin -> H2O + Dihydropteroate  (cytosol)
   KEGG R03066

5. 7,8-dihydropteroate:L-glutamate ligase (ADP-forming), EC 6.3.2.12, 6.3.2.17
   ATP + L-Glutamate + Dihydropteroate -> ADP + Phosphate + H+ + Dihydrofolate  (cytosol)
   KEGG R02237

Subsystem: Folate biosynthesis